Galactose metabolism in Shigella sonnei 53G
Subsystem of AGORA2 Shigella sonnei 53G, a genome-scale metabolic model of Shigella sonnei 53G, version 2.01. It holds 10 reactions and 11 genes.

1. galactonate dehydratase (GALCTND), EC 4.2.1.6
   D-Galactonate → 2-Dehydro-3-deoxy-D-galactonate + H2O  (cytosol)
   Genes: Shigella_sonnei_53G__.RAST.CDS.4203 or Shigella_sonnei_53G__.RAST.CDS.4204

2. 2-dehydro-3-deoxygalactonokinase (DDGALK), EC 2.7.1.58
   2-Dehydro-3-deoxy-D-galactonate + ATP → 2-Dehydro-3-deoxy-D-galactonate 6-phosphate + ADP + H+  (cytosol)
   Genes: Shigella_sonnei_53G__.RAST.CDS.4201

3. 2-dehydro-3-deoxy-6-phosphogalactonate aldolase (DDPGALA), EC 4.1.2.21
   2-Dehydro-3-deoxy-D-galactonate 6-phosphate ⇌ Glyceraldehyde 3-phosphate + Pyruvate  (cytosol)
   Genes: Shigella_sonnei_53G__.RAST.CDS.4202

4. Galactitol-1-phosphate dehydrogenase (GLTPD), EC 1.1.1.251
   Galactitol 1-phosphate + NAD+ ⇌ H+ + NADH + D-Tagatose 6-phosphate  (cytosol)
   Genes: Shigella_sonnei_53G__.RAST.CDS.2468

5. b-galactosidase (LACZ), EC 3.2.1.23
   H2O + Lactose → D-Galactose + D-glucose  (cytosol)
   Genes: Shigella_sonnei_53G__.RAST.CDS.342

6. Galactokinase (GALK), EC 2.7.1.6
   ATP + D-Galactose → ADP + D-galactopyranose 1-phosphate + H+  (cytosol)
   Genes: Shigella_sonnei_53G__.RAST.CDS.735

7. Galactose-1-Phosphate Uridylyltransferase (GALT), EC 2.7.7.10, 2.7.7.64
   D-galactopyranose 1-phosphate + H+ + UTP ⇌ Diphosphate + UDP-D-galactose(2-)  (cytosol)
   Genes: Shigella_sonnei_53G__.RAST.CDS.736

8. UDPglucose 4-Epimerase (UDPG4E), EC 5.1.3.2
   UDPglucose ⇌ UDP-D-galactose(2-)  (cytosol)
   Genes: Shigella_sonnei_53G__.RAST.CDS.737 or Shigella_sonnei_53G__.RAST.CDS.5445

9. UDPglucose-Hexose-1-Phosphate Uridylyltransferase (UGLT), EC 2.7.7.12
   D-galactopyranose 1-phosphate + UDPglucose ⇌ D-Glucose 1-phosphate + UDP-D-galactose(2-)  (cytosol)

10. UTP-Glucose-1-Phosphate Uridylyltransferase (GALU), EC 2.7.7.9
   D-Glucose 1-phosphate + H+ + UTP ⇌ Diphosphate + UDPglucose  (cytosol)
   Genes: Shigella_sonnei_53G__.RAST.CDS.2268

Genes: Shigella_sonnei_53G__.RAST.CDS.4201, Shigella_sonnei_53G__.RAST.CDS.4202, Shigella_sonnei_53G__.RAST.CDS.4203, Shigella_sonnei_53G__.RAST.CDS.4204, Shigella_sonnei_53G__.RAST.CDS.735, Shigella_sonnei_53G__.RAST.CDS.736, Shigella_sonnei_53G__.RAST.CDS.2268, Shigella_sonnei_53G__.RAST.CDS.2468, Shigella_sonnei_53G__.RAST.CDS.342, Shigella_sonnei_53G__.RAST.CDS.737, Shigella_sonnei_53G__.RAST.CDS.5445